# Cardiolipin Biosynthesis CL(i-12:0/i-12:0/i-12:0/14:0) (SMP0554411)

Organism: Bos taurus
Category: Metabolite Pathway / Metabolic
Propagated by homology from SMP0376274

## Description
Cardiolipin (CL) is an important component of the inner mitochondrial membrane where it constitutes about 20% of the total lipid composition. It is essential for the optimal function of numerous enzymes that are involved in mitochondrial energy metabolism (Wikipedia). Cardiolipin biosynthesis occurs mainly in the mitochondria, but there also exists an alternative synthesis route for CDP-diacylglycerol that takes place in the endoplasmic reticulum. This second route may supplement this pathway. All membrane-localized enzymes are coloured dark green in the image. First, dihydroxyacetone phosphate (or glycerone phosphate) from glycolysis is used by the cytosolic enzyme glycerol-3-phosphate dehydrogenase [NAD(+)] to synthesize sn-glycerol 3-phosphate. Second, the mitochondrial outer membrane enzyme glycerol-3-phosphate acyltransferase esterifies an acyl-group to the sn-1 position of sn-glycerol 3-phosphate to form 1-acyl-sn-glycerol 3-phosphate (lysophosphatidic acid or LPA). Third, the enzyme 1-acyl-sn-glycerol-3-phosphate acyltransferase converts LPA into phosphatidic acid (PA or 1,2-diacyl-sn-glycerol 3-phosphate) by esterifying an acyl-group to the sn-2 position of the glycerol backbone. PA is then transferred to the inner mitochondrial membrane to continue cardiolipin synthesis. Fourth, magnesium-dependent phosphatidate cytidylyltransferase catalyzes the conversion of PA into CDP-diacylglycerol. Fifth, CDP-diacylglycerol--glycerol-3-phosphate 3-phosphatidyltransferase synthesizes phosphatidylglycerophosphate (PGP). Sixth, phosphatidylglycerophosphatase and protein-tyrosine phosphatase dephosphorylates PGP to form phosphatidylglycerol (PG). Last, cardiolipin synthase catalyzes the synthesis of cardiolipin by transferring a phosphatidyl group from a second CDP-diacylglycerol to PG. It requires a divalent metal cation cofactor.

## Proteins
Glycerol-3-phosphate dehydrogenase [NAD(+)], cytoplasmic (GPD1, Q5EA88); Glycerol-3-phosphate dehydrogenase [NAD(+)], cytoplasmic (GPD1, Q2HJE6); Phosphatidate cytidylyltransferase 2 (CDS2, A0JNC1); CDP-diacylglycerol--glycerol-3-phosphate 3-phosphatidyltransferase, mitochondrial (PGS1, Q2KJ28); Glycerol-3-phosphate acyltransferase; 1-Acyl-sn-glycerol-3-phosphate acyltransferase epsilon; Phosphatidylglycerophosphatase and protein-tyrosine phosphatase 1; Cardiolipin synthase

## Genes in the diagram
GPAM, AGPAT4, PTPMT1, CRLS1

## Metabolites
CDP-DG(i-12:0/i-12:0); Coenzyme A; Cytidine monophosphate; Cytidine triphosphate; Dihydroxyacetone phosphate; Glycerol 3-phosphate; Hydrogen Ion; Isododecanoyl-CoA; LysoPA(i-12:0/0:0); NAD; NADH; PA(i-12:0/i-12:0); PG(16:0/16:0); PGP(i-12:0/i-12:0); Phosphate; Pyrophosphate; Water

## Reactions among these elements
1. Dihydroxyacetone phosphate + NADH => Glycerol 3-phosphate + NAD; catalyst: Glycerol-3-phosphate dehydrogenase [NAD(+)], cytoplasmic (GPD1)
2. Isododecanoyl-CoA + Glycerol 3-phosphate => Coenzyme A + LysoPA(i-12:0/0:0); catalyst: Glycerol-3-phosphate acyltransferase
3. LysoPA(i-12:0/0:0) + Isododecanoyl-CoA => PA(i-12:0/i-12:0) + Coenzyme A; catalyst: 1-Acyl-sn-glycerol-3-phosphate acyltransferase epsilon
4. Cytidine triphosphate + PA(i-12:0/i-12:0) => Pyrophosphate + CDP-DG(i-12:0/i-12:0); catalyst: Phosphatidate cytidylyltransferase 2
5. CDP-DG(i-12:0/i-12:0) + Glycerol 3-phosphate => PGP(i-12:0/i-12:0) + Cytidine monophosphate; catalyst: CDP-diacylglycerol--glycerol-3-phosphate 3-phosphatidyltransferase, mitochondrial

## References
PMID 16305752, PMID 16276094, PMID 19393038